# De Novo Triacylglycerol Biosynthesis TG(a-25:0/15:0/13:0) (PW148447)

Organism: Mus musculus
Category: Metabolic
Propagated by homology from PW039757

## Description
A triglyceride (TG, triacylglycerol, TAG, or triacylglyceride) is an ester derived from glycerol and three fatty acids. Triglycerides are the main constituents of body fat in humans and other animals, as well as vegetable fat. They are also present in the blood to enable the bidirectional transference of adipose fat and blood glucose from the liver, and are a major component of human skin oils. (Wikipedia) De novo biosynthesis of triglycerides is also known as the phosphatidic acid pathway, and it is mainly associated with the liver and adipose tissue. All membrane-localized enzymes are coloured dark green in the image. First, dihydroxyacetone phosphate (or glycerone phosphate) from glycolysis is used by the cytosolic enzyme glycerol-3-phosphate dehydrogenase [NAD(+)] to synthesize sn-glycerol 3-phosphate. Second, the mitochondrial outer membrane enzyme glycerol-3-phosphate acyltransferase esterifies an acyl-group to the sn-1 position of sn-glycerol 3-phosphate to form 1-acyl-sn-glycerol 3-phosphate (lysophosphatidic acid or LPA). The next three steps are localized to the endoplasmic reticulum membrane. The enzyme 1-acyl-sn-glycerol-3-phosphate acyltransferase converts LPA into phosphatidic acid (1,2-diacyl-sn-glycerol 3-phosphate) by esterifying an acyl-group to the sn-2 position of the glycerol backbone. Next, magnesium-dependent phosphatidate phosphatase catalyzes the conversion of phosphatidic acid into diacylglycerol. Last, the enzyme diacylglycerol O-acyltransferase synthesizes triacylglycerol from diacylglycerol and a fatty acyl-CoA.

## Reactions among these elements
1. Dihydroxyacetone phosphate + NADH => Glycerol 3-phosphate + NAD; catalyst: Glycerol-3-phosphate dehydrogenase [NAD(+)], cytoplasmic (Gpd1)
2. Anteisopentacosanoyl-CoA + Glycerol 3-phosphate => Coenzyme A + LysoPA(a-25:0/0:0); catalyst: Glycerol-3-phosphate acyltransferase (Gpam)
3. LysoPA(a-25:0/0:0) + Pentadecanoyl-CoA => Coenzyme A + PA(a-25:0/15:0); catalyst: 1-Acyl-sn-glycerol-3-phosphate acyltransferase (Agpat2)
4. PA(a-25:0/15:0) + Water => DG(a-25:0/15:0/0:0) + Phosphate; catalyst: Phosphatidate phosphatase (Lpin1)
5. DG(a-25:0/15:0/0:0) + Tridecanoyl-CoA => TG(a-25:0/15:0/13:0) + Coenzyme A; catalyst: Diacylglycerol O-acyltransferase

## Proteins
Glycerol-3-phosphate dehydrogenase [NAD(+)], cytoplasmic (Gpd1, P13707); Glycerol-3-phosphate dehydrogenase [NAD(+)], cytoplasmic (Gpd1, Q5DTS5); Glycerol-3-phosphate acyltransferase; 1-acyl-sn-glycerol-3-phosphate acyltransferase

## Genes in the diagram
Gpam, Agpat1, Lpin1, Dgat1

## Metabolites
Anteisopentacosanoyl-CoA; Coenzyme A; DG(a-25:0/15:0/0:0); Dihydroxyacetone phosphate; Glycerol 3-phosphate; Hydrogen Ion; LysoPA(a-25:0/0:0); NAD; NADH; PA(a-25:0/15:0); Pentadecanoyl-CoA; Phosphate; TG(a-25:0/15:0/13:0); Tridecanoyl-CoA; Water